Carotenoid biosynthesis in Chlamydomonas reinhardtii
Subsystem of C_reinhardtii_iCre1355_auto (ankueken/concordant_complexes), a genome-scale metabolic model of Chlamydomonas reinhardtii. It holds 28 reactions and 21 genes.

reaction | equation | compartment | EC | gene rule | PMID
lycopene cyclase (beta-carotene producing) | gamma-Carotene <=> beta-Carotene | thylakoid Lumen | 5.5.1.19 | Cre08.g358538.t1.1 | -
beta-carotene hydroxylase | beta-Carotene + H+ + NADPH + O2 <=> beta-Cryptoxanthin + H2O + NADP+ | thylakoid Lumen | - | Cre17.g731700.t1.1 or Cre02.g112850.t1.1 or Cre04.g215050.t1.2 | -
beta-Cryptoxanthin hydroxylase | beta-Cryptoxanthin + H+ + NADPH + O2 <=> H2O + NADP+ + Zeaxanthin | thylakoid Lumen | - | Cre17.g731700.t1.1 or Cre02.g112850.t1.1 or Cre04.g215050.t1.2 | -
antheraxanthin:ascorbate oxidoreductase | Antheraxanthin + Ascorbate <=> Dehydroascorbate + H2O + Zeaxanthin | thylakoid Lumen | 1.23.5.1 | Cre09.g388060.t1.1 | -
violaxanthin:ascorbate oxidoreductase | Ascorbate + Violaxanthin <=> Antheraxanthin + Dehydroascorbate + H2O | thylakoid Lumen | 1.23.5.1 | Cre09.g388060.t1.1 | -
antheraxanthin,NADH:oxygen oxidoreductase | Antheraxanthin + H+ + NADPH + O2 => H2O + NADP+ + Violaxanthin | thylakoid Lumen | 1.14.13.90 | Cre02.g082550.t1.2 | -
neoxanthin synthase | Violaxanthin <=> Neoxanthin | thylakoid Lumen | 5.3.99.9 | - | -
zeaxanthin,NADH:oxygen oxidoreductase | H+ + NADPH + O2 + Zeaxanthin => Antheraxanthin + H2O + NADP+ | thylakoid Lumen | 1.14.13.90 | Cre02.g082550.t1.2 | -
beta-carotene ketolase | beta-Carotene + Reduced ferredoxin + O2 <=> Echinenone + Oxidized ferredoxin + 2 H+ + H2O | thylakoid Lumen | - | Cre14.g626700.t1.2 and Cre04.g215000.t1.2 | -
alpha-carotene hydroxylase (zeinoxanthin forming) | alpha-Carotene + H+ + NADPH + O2 => H2O + NADP+ + Zeinoxanthin | thylakoid Lumen | 1.14.99 | Cre17.g731700.t1.1 or Cre02.g112850.t1.1 or Cre04.g215050.t1.2 | -
zeinoxanthin hydroxylase | H+ + NADPH + O2 + Zeinoxanthin => H2O + Lutein + NADP+ | thylakoid Lumen | 1.14.99.45 | Cre01.g027550.t1.1 or Cre16.g678437.t1.1 or Cre02.g142266.t1.1 or Cre08.g373100.t1.1 | -
lutein hydroxylase | H+ + Lutein + NADPH + O2 <=> H2O + Loroxanthin + NADP+ | thylakoid Lumen | - | - | -
alpha-carotene hydroxylase (alpha-cryptoxanthin forming) | alpha-Carotene + H+ + NADPH + O2 => alpha-Cryptoxanthin + H2O + NADP+ | thylakoid Lumen | 1.14.99 | Cre01.g027550.t1.1 or Cre16.g678437.t1.1 or Cre02.g142266.t1.1 or Cre08.g373100.t1.1 | -
cryptoxanthin hydroxylase | alpha-Cryptoxanthin + H+ + NADPH + O2 => H2O + Lutein + NADP+ | thylakoid Lumen | 1.14.99.45 | - | -
phytoene synthase | 2 Geranylgeranyl diphosphate => 2 H+ + Phytoene + 2 Diphosphate | chloroplast | - | Cre02.g095092.t1.1 | -
phytoene desaturase (1) | Phytoene + oxidized plastoquinone <=> Phytofluene + reduced plastoquinone | chloroplast | - | Cre12.g509650.t1.2 | -
phytoene desaturase (2) | Phytofluene + oxidized plastoquinone <=> reduced plastoquinone + zeta-Carotene | chloroplast | - | Cre12.g509650.t1.2 | -
Neurosporene oxidoreductase | Neurosporene + O2 + reduced plastoquinone <=> 2 H2O + Lycopene + oxidized plastoquinone | chloroplast | - | Cre07.g314150.t1.2 | -
lycopene cyclase (delta-carotene producing) | Lycopene <=> delta-Carotene | chloroplast | 5.5.1.18 | Cre06.g267600.t1.2 or Cre06.g267600.t2.1 | -
lycopene cyclase (alpha-carotene producing) | delta-Carotene <=> alpha-Carotene | chloroplast | 5.5.1.19 | Cre08.g358538.t1.1 | -
lycopene cyclase (epsilon-carotene producing) | delta-Carotene <=> epsilon-Carotene | chloroplast | 5.5.1.18 | Cre06.g267600.t1.2 or Cre06.g267600.t2.1 | -
lycopene cyclase (gamma-carotene producing) | Lycopene <=> gamma-Carotene | chloroplast | 5.5.1.19 | Cre08.g358538.t1.1 | -
7,9,7',9'-tetracis-lycopene cis-trans-isomerase | 7,9,7',9'-tetracis-Lycopene <=> Lycopene | chloroplast | - | Cre16.g651923.t1.2 or Cre09.g407200.t1.2 or Cre16.g651900.t1.1 | -
zeta-carotene desaturase | O2 + reduced plastoquinone + zeta-Carotene <=> 2 H2O + Neurosporene + oxidized plastoquinone | chloroplast | - | Cre07.g314150.t1.2 | -
15-cis-phytoene:plastoquinone oxidoreductase | Phytoene + oxidized plastoquinone => 15,9'-dicis-Phytofluene + reduced plastoquinone | chloroplast | - | Cre12.g509650.t1.2 | -
15,9'-dicis-phytofluene:plastoquinone oxidoreductase | 15,9'-dicis-Phytofluene + oxidized plastoquinone => reduced plastoquinone + 9,15,9'-tricis-zeta-Carotene | chloroplast | - | Cre12.g509650.t1.2 | -
9,15,9'-tricis-zeta-carotene cis-trans-isomerase | 9,15,9'-tricis-zeta-Carotene <=> 9,9'-dicis-zeta-Carotene | chloroplast | - | Cre19.g750247.t1.1 | -
9,9'-dicis-zeta-carotene:quinone oxidoreductase | 9,9'-dicis-zeta-Carotene + 2 oxidized plastoquinone => 2 reduced plastoquinone + 7,9,7',9'-tetracis-Lycopene | chloroplast | - | Cre07.g314150.t1.2 | -

Genes: Cre09.g388060.t1.1, Cre17.g731700.t1.1, Cre02.g112850.t1.1, Cre04.g215050.t1.2, Cre14.g626700.t1.2, Cre04.g215000.t1.2, Cre08.g358538.t1.1, Cre06.g267600.t1.2, Cre06.g267600.t2.1, Cre07.g314150.t1.2, Cre12.g509650.t1.2, Cre19.g750247.t1.1, Cre16.g651923.t1.2, Cre09.g407200.t1.2, Cre16.g651900.t1.1, Cre02.g082550.t1.2, Cre01.g027550.t1.1, Cre16.g678437.t1.1, Cre02.g142266.t1.1, Cre08.g373100.t1.1, Cre02.g095092.t1.1